One subsystem of SRR9205876.asm1 (Gibbons-Lab/2021_microbiome_course_data), a genome-scale metabolic model of an organism or community that the file does not name: 30 reactions and 20 genes.
The model file names no subsystems; reactions are grouped by the subsystem or pathway that their identifiers have in BiGG, VMH, KEGG or MetaCyc, so a group may be only a fragment of its pathway.

1. 2-Acetolactate methylmutase
   (S)-2-Acetolactate => 2-Oxo-3-hydroxyisovalerate  (cytosol)
   Genes: k141_58_28

2. (R)-2,3-Dihydroxy-3-methylbutanoate:NADP+ oxidoreductase
   (R)-2,3-Dihydroxy-3-methylbutanoate + Nicotinamide adenine dinucleotide phosphate <=> 2-Oxo-3-hydroxyisovalerate + H+ + Nicotinamide adenine dinucleotide phosphate - reduced  (cytosol)
   Genes: k141_58_28

3. 2 methylbutanal dehydrogenase acid forming
   2 methylbutyraldehyde + H2O + Nicotinamide adenine dinucleotide <=> 2 methyl butanoic acid + 2 H+ + Nicotinamide adenine dinucleotide - reduced  (cytosol)

4. Acetolactate synthase, EC 2.2.1.6
   (S)-2-Acetolactate + Thiamine diphosphate <=> Hydroxy ethyl Thiamin diphosphate + Pyruvate  (cytosol)
   Genes: k141_58_30

5. O3-Acetyl-L-serine acetate-lyase (adding hydrogen sulfide)
   O-Acetyl-L-serine + Reduced thioredoxin + Thiosulfate => Acetate + L-Cysteine + Sulfite + Oxidized thioredoxin + H+  (cytosol)
   Genes: k141_27_123

6. L-alanine dehydrogenase, EC 1.4.1.1
   L-Alanine + H2O + Nicotinamide adenine dinucleotide => H+ + Nicotinamide adenine dinucleotide - reduced + Ammonium + Pyruvate  (cytosol)
   Genes: k141_53_228

7. Aspartate-semialdehyde dehydrogenase
   4-Phospho-L-aspartate + Nicotinamide adenine dinucleotide phosphate - reduced + H+ <=> L-Aspartate 4-semialdehyde + Nicotinamide adenine dinucleotide phosphate + Phosphate  (cytosol)
   Genes: k141_47_421

8. Carboxyspermidine dehydrogenase, EC 1.5.1.43
   L-Aspartate 4-semialdehyde + H+ + Nicotinamide adenine dinucleotide phosphate - reduced + Putrescine => Carboxyspermidine + H2O + Nicotinamide adenine dinucleotide phosphate  (cytosol)
   Genes: k141_37_8

9. Carboxynorspermidine decarboxylase, EC 4.1.1.96
   Carboxyspermidine + H+ => CO2 + Spermidine  (cytosol)
   Genes: k141_37_10

10. Carbamoyl-phosphate synthase (glutamine-hydrolysing)
   2 ATP + L-Glutamine + H2O + Bicarbonate => 2 ADP + Carbamoyl phosphate + L-Glutamate + 2 H+ + Phosphate  (cytosol)
   Genes: k141_27_43 and k141_27_44

11. Chorismate synthase
   5-O-(1-Carboxyvinyl)-3-phosphoshikimate => Chorismate + Phosphate  (cytosol)
   Genes: k141_18_17

12. Homocitrate synthase
   Acetyl-CoA + 2-Oxoglutarate + H2O + 2 H+ => Coenzyme A + 2 Hydroxybutane 1 2 4 tricarboxylate C7H7O7  (cytosol)
   Genes: k141_58_38

13. Homoserine kinase
   ATP + L-Homoserine => ADP + O-Phospho-L-homoserine + H+  (cytosol)
   Genes: k141_58_32

14. 3-isopropylmalate dehydrogenase
   3-Carboxy-2-hydroxy-4-methylpentanoate + Nicotinamide adenine dinucleotide => (2S)-2-isopropyl-3-oxosuccinate + H+ + Nicotinamide adenine dinucleotide - reduced  (cytosol)
   Genes: k141_58_34

15. (2S)-2-isopropyl-3-oxosuccinate decarboxylation (spontaneous)
   (2S)-2-isopropyl-3-oxosuccinate + H+ => 4-Methyl-2-oxopentanoate + CO2  (cytosol)

16. L-Aspartate 2-oxoglutarate aminotransferase
   L-Arogenate + Oxaloacetate <=> L-Aspartate + Prephenate + H+  (cytosol)
   Genes: k141_40_30

17. Argininosuccinate synthase, reversible
   L-Aspartate + ATP + L-Citrulline => AMP + N(omega)-(L-Arginino)succinate + Diphosphate + H+  (cytosol)
   Genes: k141_14_26

18. L-Histidinol NAD oxidoreductase
   L-Histidinol + Nicotinamide adenine dinucleotide => H+ + L-Histidinal + Nicotinamide adenine dinucleotide - reduced  (cytosol)
   Genes: k141_40_29

19. L-Histidinal NAD oxidoreductase
   H2O + L-Histidinal + Nicotinamide adenine dinucleotide => 2 H+ + L-Histidine + Nicotinamide adenine dinucleotide - reduced  (cytosol)
   Genes: k141_40_29

20. Ornithine cyclodeaminase
   Ornithine => Ammonium + L-Proline  (cytosol)
   Genes: k141_14_17

21. Phosphoribosyl-ATP pyrophosphatase
   H2O + 1-(5-Phosphoribosyl)-ATP => Diphosphate + 1-(5-Phosphoribosyl)-AMP + H+  (cytosol)
   Genes: k141_40_35

22. 2 oxobutanoyl coa phosphotransacetylation
   2-Methylbutanoyl-CoA + Phosphate => 2 methylbutanoyl p + Coenzyme A  (cytosol)

23. 2 methylbutanoyl p acyl kinase
   2 methylbutanoyl p + ADP => 2 methyl butanoic acid + ATP  (cytosol)
   Genes: k141_18_61

24. Isovaleryl coa phosphotransacetylation
   Isovaleryl-CoA + Phosphate => Coenzyme A + Isovaleryl phosphate  (cytosol)

25. Isovaleryl p acyl kinase
   ADP + Isovaleryl phosphate => 3 methylbutanoic acid + ATP  (cytosol)
   Genes: k141_18_61

26. Isobutyryl phosphotransacetylase
   Isobutyryl-CoA + Phosphate => Coenzyme A + Isobutyryl phosphate  (cytosol)

27. Isobutyryl p acyl kinase
   ADP + Isobutyryl phosphate => 2 methylpropanoic acid + ATP  (cytosol)
   Genes: k141_18_61

28. 2 methylpropanoic acid transport H symport
   2 methylpropanoic acid [cytosol] + H+ [cytosol] <=> 2 methylpropanoic acid [extracellular space] + H+ [extracellular space]

29. Phospho-threonine phosphatase
   H2O + L-Threonine O-3-phosphate <=> Phosphate + L-Threonine  (cytosol)

30. Shikimate kinase
   ATP + Shikimate => ADP + Shikimate 5-phosphate + H+  (cytosol)
   Genes: k141_40_174

Subsystem: Amino Acid Metabolism